GCA_003315195.1 (dienerlab/2026_strain_course): glycine betaine degradation I
Organism: an organism or community that the file does not name
3 reactions and 1 gene.

1. 2-iminopropanoate deaminase, EC 3.5.99.10
   H2O + 2-iminiopropanoate => NH3 + Pyruvate  (cytosol)

2. 5,10-Methylenetetrahydrofolate:glycine hydroxymethyltransferase, EC 2.1.2.1
   H2O + Glycine + 5-10-Methylenetetrahydrofolate <=> L-Serine + Tetrahydrofolate  (cytosol)
   Genes: QNRV01000003_1_131
   KEGG R00945; MetaNetX MNXR100142

3. 5,10-methylenetetrahydromethanopterin:glycine hydroxymethyltransferase, EC 2.1.2.1
   L-Serine + H4MPT => H2O + Glycine + 5,10-Methylenetetrahydromethanopterin  (cytosol)
   Genes: QNRV01000003_1_131 Closed in the default model.